NP_bin_8_pep (JianfengLiu1/Biohydrogen_GEMs_iMeta): Purine and Pyrimidine Biosynthesis
Organism: an organism or community that the file does not name
17 reactions and 15 genes.
The model file names no subsystems; reactions are grouped by the subsystem or pathway that their identifiers have in BiGG, VMH, KEGG or MetaCyc, so a group may be only a fragment of its pathway.

1. Adenylosuccinate synthase, EC 6.3.4.4
   L-Aspartate + GTP + IMP -> N6-(1,2-Dicarboxyethyl)-AMP + GDP + 2 H+ + Phosphate  (cytosol)
   Genes: NP_bin_8_GM001036

2. Adenylsuccinate lyase, EC 4.3.2.2
   N6-(1,2-Dicarboxyethyl)-AMP <-> AMP + Fumarate  (cytosol)
   Genes: NP_bin_8_GM000223

3. Adenylosuccinate lyase, EC 4.3.2.2
   (S)-2-[5-Amino-1-(5-phospho-D-ribosyl)imidazole-4-carboxamido]succinate <-> 5-Amino-1-(5-Phospho-D-ribosyl)imidazole-4-carboxamide + Fumarate  (cytosol)
   Genes: NP_bin_8_GM000223

4. Phosphoribosylaminoimidazolecarboxamide formyltransferase, EC 2.1.2.3
   10-Formyltetrahydrofolate + 5-Amino-1-(5-Phospho-D-ribosyl)imidazole-4-carboxamide <-> 5-Formamido-1-(5-phospho-D-ribosyl)imidazole-4-carboxamide + 5,6,7,8-Tetrahydrofolate  (cytosol)
   Genes: NP_bin_8_GM001127

5. IMP cyclohydrolase, EC 2.1.2.3, 3.5.4.10
   H2O + IMP <-> 5-Formamido-1-(5-phospho-D-ribosyl)imidazole-4-carboxamide  (cytosol)
   Genes: NP_bin_8_GM001127

6. Phosphoribosylglycinamide formyltransferase, EC 2.1.2.2
   10-Formyltetrahydrofolate + N1-(5-Phospho-D-ribosyl)glycinamide <-> N2-Formyl-N1-(5-phospho-D-ribosyl)glycinamide + H+ + 5,6,7,8-Tetrahydrofolate  (cytosol)
   Genes: NP_bin_8_GM000908

7. Phosphoribosylformylglycinamidine synthase, EC 6.3.5.3
   ATP + N2-Formyl-N1-(5-phospho-D-ribosyl)glycinamide + L-Glutamine + H2O -> ADP + 2-(Formamido)-N1-(5-phospho-D-ribosyl)acetamidine + L-Glutamate + 2 H+ + Phosphate  (cytosol)
   Genes: NP_bin_8_GM000220

8. Fumarate dependent DHORD, EC 1.3.98.1
   (S)-Dihydroorotate + Fumarate -> Orotate + Succinate  (cytosol)

9. Orotate phosphoribosyltransferase, EC 2.4.2.10
   Orotidine 5'-phosphate + Diphosphate <-> Orotate + 5-Phospho-alpha-D-ribose 1-diphosphate  (cytosol)
   Genes: NP_bin_8_GM000783

10. Glutamine phosphoribosyldiphosphate amidotransferase, EC 2.4.2.14
   L-Glutamine + H2O + 5-Phospho-alpha-D-ribose 1-diphosphate -> L-Glutamate + Diphosphate + 5-Phospho-beta-D-ribosylamine  (cytosol)
   Genes: NP_bin_8_GM000468

11. Phosphoribosylglycinamide synthase, EC 6.3.4.13
   ATP + Glycine + 5-Phospho-beta-D-ribosylamine <-> ADP + N1-(5-Phospho-D-ribosyl)glycinamide + H+ + Phosphate  (cytosol)
   Genes: NP_bin_8_GM001408

12. Aspartate carbamoyltransferase, EC 2.1.3.2
   L-Aspartate + Carbamoyl phosphate -> N-Carbamoyl-L-aspartate + H+ + Phosphate  (cytosol)
   Genes: NP_bin_8_GM000837 or NP_bin_8_GM001021 or (NP_bin_8_GM000837 and NP_bin_8_GM000838)

13. Dihydroorotase, EC 3.5.2.3
   (S)-Dihydroorotate + H2O <-> N-Carbamoyl-L-aspartate + H+  (cytosol)
   Genes: NP_bin_8_GM000281 or NP_bin_8_GM001021

14. IMP dehydrogenase, EC 1.1.1.205
   H2O + IMP + NAD+ -> H+ + NADH + Xanthosine 5'-phosphate  (cytosol)
   Genes: NP_bin_8_GM000848

15. GMP synthase, EC 6.3.5.2
   ATP + L-Glutamine + H2O + Xanthosine 5'-phosphate -> AMP + L-Glutamate + GMP + 2 H+ + Diphosphate  (cytosol)
   Genes: NP_bin_8_GM001224

16. Orotidine-5'-phosphate decarboxylase, EC 4.1.1.23
   H+ + Orotidine 5'-phosphate -> CO2 + UMP  (cytosol)
   Genes: NP_bin_8_GM000429

17. Phosphoribosylaminoimidazolesuccinocarboxamide synthase, EC 6.3.2.6
   5-amino-1-(5-phospho-D-ribosyl)imidazole-4-carboxylate + L-Aspartate + ATP -> (S)-2-[5-Amino-1-(5-phospho-D-ribosyl)imidazole-4-carboxamido]succinate + ADP + H+ + Phosphate  (cytosol)

Genes: NP_bin_8_GM000223, NP_bin_8_GM001036, NP_bin_8_GM001127, NP_bin_8_GM000837, NP_bin_8_GM001021, NP_bin_8_GM000838, NP_bin_8_GM000281, NP_bin_8_GM000908, NP_bin_8_GM000468, NP_bin_8_GM001224, NP_bin_8_GM000848, NP_bin_8_GM000429, NP_bin_8_GM000783, NP_bin_8_GM001408, NP_bin_8_GM000220